Pyrimidine metabolism - Wolbachia endosymbiont of Corcyra cephalonica
KEGG pathway wee00240
Organism: Wolbachia endosymbiont of Corcyra cephalonica (Prokaryotes > Bacteria > Alphaproteobacteria > Wolbachia)
Derived from the reference map by orthology, which does not show that the pathway is active here.
Class: Metabolism > Nucleotide metabolism

Pyrimidine deoxyribonucleotide biosynthesis, UDP => dTTP (module M00938, complete in this genome)
1) UDP => dUDP. dUDP + Thioredoxin disulfide + H2O <=> Thioredoxin + UDP (R02018, EC 1.17.4.1). Catalysed by ribonucleoside-diphosphate reductase alpha chain: LOK48_01835; ribonucleoside-diphosphate reductase beta chain: LOK48_00535.
2) dUDP <=> dUTP. ATP + dUDP <=> ADP + dUTP (R02331, EC 2.7.4.6). Catalysed by nucleoside-diphosphate kinase: ndk (LOK48_03895).
3) dUTP => dUMP. dUTP + H2O <=> dUMP + Diphosphate (R02100, EC 3.6.1.23). Catalysed by dUTP diphosphatase: dut (LOK48_00040).
4) dUMP => dTMP. 5,10-Methylenetetrahydrofolate + dUMP + NADPH + H+ <=> Tetrahydrofolate + dTMP + NADP+ (R06613, EC 2.1.1.148). Catalysed by thymidylate synthase (FAD): thyX (LOK48_03835).
5) dTMP => dTDP. ATP + dTMP <=> ADP + dTDP (R02094, EC 2.7.4.9). Catalysed by dTMP kinase: tmk (LOK48_04905).
6) dTDP <=> dTTP. ATP + dTDP <=> ADP + dTTP (R02093, EC 2.7.4.6). Catalysed by nucleoside-diphosphate kinase: ndk.

Pyrimidine ribonucleotide biosynthesis, UMP => UDP/UTP,CDP/CTP (module M00052, complete in this genome)
1) UMP <=> UDP. ATP + UMP <=> ADP + UDP (R00158, EC 2.7.4.22). Catalysed by uridylate kinase: pyrH (LOK48_01350).
2) UDP <=> UTP. ATP + UDP <=> ADP + UTP (R00156, EC 2.7.4.6). Catalysed by nucleoside-diphosphate kinase: ndk.
3) UTP => CTP. ATP + UTP + Ammonia <=> ADP + Orthophosphate + CTP (R00571, EC 6.3.4.2). Catalysed by CTP synthase: LOK48_01400. Alternatively: ATP + UTP + L-Glutamine + H2O <=> ADP + Orthophosphate + CTP + L-Glutamate (R00573, EC 6.3.4.2). Catalysed by CTP synthase: LOK48_01400.
4) CTP <=> CDP. ATP + CDP <=> ADP + CTP (R00570, EC 2.7.4.6). Catalysed by nucleoside-diphosphate kinase: ndk.

Deoxyribonucleotide biosynthesis, ADP/GDP/CDP/UDP => dATP/dGTP/dCTP/dUTP (module M00053, complete in this genome)
1) ADP => dADP. dADP + Thioredoxin disulfide + H2O <=> Thioredoxin + ADP (R02017, EC 1.17.4.1). Catalysed by ribonucleoside-diphosphate reductase alpha chain: LOK48_01835; ribonucleoside-diphosphate reductase beta chain: LOK48_00535.
2) dADP => dATP. ATP + dADP <=> ADP + dATP (R01137, EC 2.7.4.6). Catalysed by nucleoside-diphosphate kinase: ndk.
3) New starting compound: GDP => dGDP. dGDP + Thioredoxin disulfide + H2O <=> GDP + Thioredoxin (R02019, EC 1.17.4.1). Catalysed by ribonucleoside-diphosphate reductase alpha chain: LOK48_01835; ribonucleoside-diphosphate reductase beta chain: LOK48_00535.
4) dGDP => dGTP. ATP + dGDP <=> ADP + dGTP (R01857, EC 2.7.4.6). Catalysed by nucleoside-diphosphate kinase: ndk.
5) New starting compound: CDP => dCDP. dCDP + Thioredoxin disulfide + H2O <=> Thioredoxin + CDP (R02024, EC 1.17.4.1). Catalysed by ribonucleoside-diphosphate reductase alpha chain: LOK48_01835; ribonucleoside-diphosphate reductase beta chain: LOK48_00535.
6) dCDP <=> dCTP. ATP + dCDP <=> ADP + dCTP (R02326, EC 2.7.4.6). Catalysed by nucleoside-diphosphate kinase: ndk.
7) New starting compound: UDP => dUDP. Reaction R02018 (LOK48_01835, LOK48_00535), as in step 1 of module M00938.
8) dUDP <=> dUTP. Reaction R02331 (ndk), as in step 2 of module M00938.

De novo pyrimidine biosynthesis, glutamine (+ PRPP) => UMP (module M00051, partly present)
1) L-Glutamine => Carbamoyl phosphate. 2 ATP + L-Glutamine + HCO3- + H2O <=> 2 ADP + Orthophosphate + L-Glutamate + Carbamoyl phosphate (R00575, EC 6.3.5.5). Catalysed by carbamoyl-phosphate synthase large subunit: carB (LOK48_04870); carbamoyl-phosphate synthase small subunit: carA (LOK48_01750).
2) Carbamoyl phosphate => N-Carbamoyl-L-aspartate. Carbamoyl phosphate + L-Aspartate <=> Orthophosphate + N-Carbamoyl-L-aspartate (R01397, EC 2.1.3.2). Catalysed by aspartate carbamoyltransferase catalytic subunit: LOK48_02815.
3) N-Carbamoyl-L-aspartate <=> (S)-Dihydroorotate. (S)-Dihydroorotate + H2O <=> N-Carbamoyl-L-aspartate (R01993, EC 3.5.2.3). Catalysed by dihydroorotase: LOK48_00580.
4) (S)-Dihydroorotate <=> Orotate. (S)-Dihydroorotate + Quinone <=> Orotate + Hydroquinone (R01868, EC 1.3.5.2). Catalysed by dihydroorotate dehydrogenase: LOK48_05475.
5) Orotate + 5-Phospho-alpha-D-ribose 1-diphosphate <=> Orotidine 5'-phosphate. Orotidine 5'-phosphate + Diphosphate <=> Orotate + 5-Phospho-alpha-D-ribose 1-diphosphate (R01870, EC 2.4.2.10). Catalysed by orotate phosphoribosyltransferase: pyrE (LOK48_02465).
6) Orotidine 5'-phosphate => UMP. Orotidine 5'-phosphate <=> UMP + CO2 (R00965, EC 4.1.1.23). Catalysed by orotidine-5'-phosphate decarboxylase: pyrF (LOK48_00135).

Further reactions
* UMP => Uridine. UMP + H2O <=> Uridine + Orthophosphate (R00963, EC 3.1.3.5). Catalysed by 5'/3'-nucleotidase: surE (LOK48_04010).
* dUMP => dUDP. ATP + dUMP <=> ADP + dUDP (R02098, EC 2.7.4.9). Catalysed by dTMP kinase: tmk.
* dUMP => Deoxyuridine. dUMP + H2O <=> Deoxyuridine + Orthophosphate (R02102, EC 3.1.3.5). Catalysed by 5'/3'-nucleotidase: surE.
* dTMP => Thymidine. dTMP + H2O <=> Thymidine + Orthophosphate (R01569, EC 3.1.3.5). Catalysed by 5'/3'-nucleotidase: surE.
* dTTP => dTMP. dTTP + H2O <=> dTMP + Diphosphate (R11323, EC 3.6.1.-). Catalysed by nucleoside triphosphate pyrophosphatase: LOK48_00460.
* UTP => UMP. UTP + H2O <=> UMP + Diphosphate (R00662, EC 3.6.1.-). Catalysed by nucleoside triphosphate pyrophosphatase: LOK48_00460.
* CTP => CMP. CTP + H2O <=> CMP + Diphosphate (R00515, EC 3.6.1.-). Catalysed by nucleoside triphosphate pyrophosphatase: LOK48_00460.
* CMP => Cytidine. CMP + H2O <=> Cytidine + Orthophosphate (R00511, EC 3.1.3.5). Catalysed by 5'/3'-nucleotidase: surE.
* dCMP => Deoxycytidine. dCMP + H2O <=> Deoxycytidine + Orthophosphate (R01664, EC 3.1.3.5). Catalysed by 5'/3'-nucleotidase: surE.
* 2'-Deoxy-5-hydroxymethylcytidine-5'-diphosphate => 2'-Deoxy-5-hydroxymethylcytidine-5'-triphosphate. 2'-Deoxy-5-hydroxymethylcytidine-5'-diphosphate + ATP <=> 2'-Deoxy-5-hydroxymethylcytidine-5'-triphosphate + ADP (R00139, EC 2.7.4.6). Catalysed by nucleoside-diphosphate kinase: ndk.
* dCTP => dUTP. dCTP + H2O <=> dUTP + Ammonia (R02325, EC 3.5.4.13). Catalysed by dCTP deaminase: dcd (LOK48_01325).
* 3'-UMP => Uridine. 3'-UMP + H2O <=> Uridine + Orthophosphate (R01877, EC 3.1.3.6). Catalysed by 5'/3'-nucleotidase: surE.
* 3'-CMP => Cytidine. 3'-CMP + H2O <=> Cytidine + Orthophosphate (R02370, EC 3.1.3.6). Catalysed by 5'/3'-nucleotidase: surE.

Modules complete in this genome
* Pyrimidine ribonucleotide biosynthesis, UMP => UDP/UTP,CDP/CTP (M00052)
* Deoxyribonucleotide biosynthesis, ADP/GDP/CDP/UDP => dATP/dGTP/dCTP/dUTP (M00053)
* Pyrimidine deoxyribonucleotide biosynthesis, UDP => dTTP (M00938)
